A KEGG organism pathway
Organism: Humulus lupulus (common hop) (Eukaryotes > Plants > Eudicots > Hemp family)
The steps and any description are KEGG's general ones. This genome's genes are matched to them by orthology.
Only part of this genome's gene assignments is listed here. (part 5 of 7)

Further reactions
Ubiquinone + NADH + H+ => Ubiquinol + NAD+. Ubiquinone + NADH + H+ + 4 H+ <=> Ubiquinol + NAD+ + 4 H+ (R11945, EC 7.1.1.2). Catalysed by NADH-ubiquinone oxidoreductase chain 6: 133823296; NADH dehydrogenase (ubiquinone) Fe-S protein 1: 133818645; NADH dehydrogenase (ubiquinone) Fe-S protein 3: 133818119; NADH dehydrogenase (ubiquinone) Fe-S protein 8: 133798951; NADH dehydrogenase (ubiquinone) flavoprotein 1: 133831468; NADH dehydrogenase (ubiquinone) flavoprotein 2: 133796426; NAD(P)H-quinone oxidoreductase subunit 6: 133823297; NAD(P)H-quinone oxidoreductase subunit H: 133823295; NAD(P)H-quinone oxidoreductase subunit K: 133830808.
Ubiquinone + Succinate <=> Ubiquinol + Fumarate (R13223, EC 1.3.5.1). Catalysed by succinate dehydrogenase (ubiquinone) flavoprotein subunit: 133812617.
D-Ribose 5-phosphate <=> 5-Phospho-alpha-D-ribose 1-diphosphate. ATP + D-Ribose 5-phosphate <=> AMP + 5-Phospho-alpha-D-ribose 1-diphosphate (R01049, EC 2.7.6.1). Catalysed by ribose-phosphate pyrophosphokinase: 133807344.
(Glc)3 (GlcNAc)2 (Man)9 (PP-Dol)1 + Protein asparagine <=> Dolichyl diphosphate + (Glc)3 (GlcNAc)2 (Man)9 (Asn)1. Protein asparagine + G00008 <=> Dolichyl diphosphate + G00009 (R05976, EC 2.4.99.18). Catalysed by dolichyl-diphosphooligosaccharide---protein glycosyltransferase: 133797093; dolichyl-diphosphooligosaccharide---protein glycosyltransferase subunit 2 (ribophorin II): 133785024; dolichyl-diphosphooligosaccharide---protein glycosyltransferase subunit DAD1/OST2: 133777780.
ADP + Orthophosphate <=> ATP + H2O. ATP + H2O <=> ADP + Orthophosphate (R00086, EC 3.6.1.15, 3.6.1.5). Catalysed by apyrase: 133823049; nucleoside-triphosphatase: 133812939.
Plastoquinol + Oxidized plastocyanin => Plastoquinone + Reduced plastocyanin. Plastoquinol + 2 Oxidized plastocyanin + 2 H+ <=> Plastoquinone + 2 Reduced plastocyanin + 4 H+ (R03817, EC 7.1.1.6). Catalysed by cytochrome b6-f complex iron-sulfur subunit: 133782591.
Plastoquinone + H2O => Plastoquinol + Oxygen. 2 H2O + 2 Plastoquinone + 4 hn <=> Oxygen + 2 Plastoquinol (R09503, EC 1.10.3.9). Catalysed by photosystem II P680 reaction center D2 protein: 133817471.
D-Ribose 5-phosphate + D-Glyceraldehyde 3-phosphate + L-Glutamine <=> Pyridoxal phosphate. D-Ribose 5-phosphate + D-Glyceraldehyde 3-phosphate + L-Glutamine <=> Pyridoxal phosphate + L-Glutamate + 3 H2O + Orthophosphate (R10089, EC 4.3.3.6). Catalysed by pyridoxal 5'-phosphate synthase pdxT subunit: 133788556.
L-Lysine <=> N6-(L-1,3-Dicarboxypropyl)-L-lysine. N6-(L-1,3-Dicarboxypropyl)-L-lysine + NADP+ + H2O <=> L-Lysine + 2-Oxoglutarate + NADPH + H+ (R00716, EC 1.5.1.8). Catalysed by alpha-aminoadipic semialdehyde synthase: 133797369.
N6-(L-1,3-Dicarboxypropyl)-L-lysine <=> L-2-Aminoadipate 6-semialdehyde. N6-(L-1,3-Dicarboxypropyl)-L-lysine + NAD+ + H2O <=> L-Glutamate + L-2-Aminoadipate 6-semialdehyde + NADH + H+ (R02313, EC 1.5.1.9). Catalysed by alpha-aminoadipic semialdehyde synthase: 133797369.
L-2-Aminoadipate 6-semialdehyde <=> L-2-Aminoadipate. L-2-Aminoadipate 6-semialdehyde + NAD+ + H2O <=> L-2-Aminoadipate + NADH + H+ (R03102, EC 1.2.1.31). Catalysed by aldehyde dehydrogenase family 7 member A1: 133797293.
L-2-Aminoadipate 6-semialdehyde <=> L-2-Aminoadipate. L-2-Aminoadipate 6-semialdehyde + NADP+ + H2O <=> L-2-Aminoadipate + NADPH + H+ (R03103, EC 1.2.1.31). Catalysed by aldehyde dehydrogenase family 7 member A1: 133797293.
2-Oxoadipate <=> Glutaryl-CoA. 2-Oxoadipate + CoA + NAD+ <=> Glutaryl-CoA + CO2 + NADH + H+ (R01933, EC 1.2.1.-). Catalysed by 2-oxoglutarate dehydrogenase E2 component (dihydrolipoamide succinyltransferase): 133805172.
Succinyl-CoA <=> Succinate. GTP + Succinate + CoA <=> GDP + Orthophosphate + Succinyl-CoA (R00432, EC 6.2.1.4). Catalysed by succinyl-CoA synthetase alpha subunit: 133823984; succinyl-CoA synthetase beta subunit: 133784834.
Succinyl-CoA <=> Succinate. ITP + Succinate + CoA <=> IDP + Orthophosphate + Succinyl-CoA (R00727, EC 6.2.1.4). Catalysed by succinyl-CoA synthetase alpha subunit: 133823984; succinyl-CoA synthetase beta subunit: 133784834.
Malonyl-[acyl-carrier protein] + Hexadecanoyl-[acp] <=> 3-Oxostearoyl-[acp]. Hexadecanoyl-[acp] + Malonyl-[acyl-carrier protein] <=> 3-Oxostearoyl-[acp] + Acyl-carrier protein + CO2 (R07762, EC 2.3.1.179). Catalysed by 3-oxoacyl-[acyl-carrier-protein] synthase II: 133802601, 133818436.
3-Oxostearoyl-[acp] <=> (3R)-3-Hydroxyoctadecanoyl-[acyl-carrier protein]. 3-Oxostearoyl-[acp] + NADPH + H+ <=> (3R)-3-Hydroxyoctadecanoyl-[acyl-carrier protein] + NADP+ (R07763, EC 1.1.1.100). Catalysed by 3-oxoacyl-[acyl-carrier protein] reductase: 133822329.
Hexadecanoic acid <=> Palmitoyl-CoA. Palmitoyl-CoA + H2O <=> CoA + Hexadecanoic acid (R01274, EC 3.1.2.2, 3.1.2.22). Catalysed by acyl-coenzyme A thioesterase 1/2/4: 133796708; palmitoyl-protein thioesterase: 133777563.
Palmitoyl-CoA + Retinol <=> CoA + Retinyl palmitate (R02367, EC 2.3.1.76). Catalysed by diacylglycerol O-acyltransferase 1: 133797239.
Links Retinol and Retinyl ester. Acyl-CoA + Retinol <=> CoA + Retinyl ester (R02366, EC 2.3.1.76). Catalysed by diacylglycerol O-acyltransferase 1: 133797239.
11-cis-Retinol <=> 11-cis-Retinyl palmitate. Palmitoyl-CoA + 11-cis-Retinol <=> CoA + 11-cis-Retinyl palmitate (R08381, EC 2.3.1.76). Catalysed by diacylglycerol O-acyltransferase 1: 133797239.
Retinol <=> Retinal. Retinol + NADP+ <=> Retinal + NADPH + H+ (R08379, EC 1.1.1.300). Catalysed by dehydrogenase/reductase SDR family member 4: 133794841; retinol dehydrogenase 12: 133801475.
Hexadecanoic acid <=> 16-Hydroxypalmitate. Hexadecanoic acid + [Reduced NADPH---hemoprotein reductase] + Oxygen <=> 16-Hydroxypalmitate + [Oxidized NADPH---hemoprotein reductase] + H2O (R09451, EC 1.14.14.80). Catalysed by long-chain fatty acid omega-monooxygenase: 133813920.
Pantetheine 4'-phosphate <=> Dephospho-CoA. Dephospho-CoA + H2O <=> Pantetheine 4'-phosphate + AMP (R03036, EC 3.6.1.9). Catalysed by ectonucleotide pyrophosphatase/phosphodiesterase family member 1/3: 133797203.
Acetyl-CoA <=> Malonyl-CoA. Malonyl-CoA <=> Acetyl-CoA + CO2 (R00233, EC 4.1.1.9). Catalysed by malonyl-CoA decarboxylase: 133794869.
Malonyl-CoA <=> Very-long-chain 3-oxoacyl-CoA. Very-long-chain acyl-CoA + Malonyl-CoA <=> Very-long-chain 3-oxoacyl-CoA + CO2 + CoA (R10825, EC 2.3.1.199). Catalysed by 3-ketoacyl-CoA synthase: 133780608, 133782423, 133796967, 133797430, 133814623.
Episterol <=> 5,7,24(28)-Ergostatrienol. Episterol + 2 Ferrocytochrome b5 + Oxygen + 2 H+ <=> 5,7,24(28)-Ergostatrienol + 2 Ferricytochrome b5 + 2 H2O (R07505). Catalysed by Delta7-sterol 5-desaturase: 133818514.
24-Methylenecholesterol <=> 24-epi-Campesterol. 24-Methylenecholesterol + NADPH + H+ <=> 24-epi-Campesterol + NADP+ (R11096, EC 1.3.1.-). Catalysed by Delta24-sterol reductase: 133824126.
Carnosine <=> beta-Alanyl-N(pi)-methyl-L-histidine. S-Adenosyl-L-methionine + Carnosine <=> S-Adenosyl-L-homocysteine + beta-Alanyl-N(pi)-methyl-L-histidine (R02144, EC 2.1.1.22). Catalysed by carnosine N-methyltransferase: 133818284.
Methylmalonate <=> (R)-Methylmalonyl-CoA. Methylmalonate + CoA + ATP <=> (R)-Methylmalonyl-CoA + AMP + Diphosphate (R03383, EC 6.2.1.-). Catalysed by malonyl-CoA/methylmalonyl-CoA synthetase: 133795760.
Propanoyl-CoA <=> Enzyme N6-(S-propyldihydrolipoyl)lysine. Propanoyl-CoA + Enzyme N6-(dihydrolipoyl)lysine <=> CoA + Enzyme N6-(S-propyldihydrolipoyl)lysine (R10998, EC 2.3.1.168). Catalysed by 2-oxoisovalerate dehydrogenase E2 component (dihydrolipoyl transacylase): 133819473.
L-Glutamate <=> L-Glutamine. L-Glutamine + H2O <=> L-Glutamate + Ammonia (R00256, EC 6.3.5.5). Catalysed by carbamoyl-phosphate synthase large subunit: 133788508; carbamoyl-phosphate synthase small subunit: 133810820.
2-Oxoglutaramate <=> 2-Oxoglutarate. 2-Oxoglutaramate + H2O <=> 2-Oxoglutarate + Ammonia (R00269, EC 3.5.1.3). Catalysed by omega-amidase: 133803307.
2-Oxoglutarate <=> L-Glutamate. 2 L-Glutamate + NAD+ <=> L-Glutamine + 2-Oxoglutarate + NADH + H+ (R00093, EC 1.4.1.14). Catalysed by glutamate synthase (NADH): 133834551.
Glyoxylate <=> Glycolate. Glycolate + NADP+ <=> Glyoxylate + NADPH + H+ (R00465, EC 1.1.1.79). Catalysed by glyoxylate/succinic semialdehyde reductase: 133794479, 133794482.
(4R)-4-Hydroxy-2-oxoglutarate <=> L-erythro-4-Hydroxyglutamate. L-erythro-4-Hydroxyglutamate + 2-Oxoglutarate <=> (4R)-4-Hydroxy-2-oxoglutarate + L-Glutamate (R05052, EC 2.6.1.1). Catalysed by aspartate aminotransferase, chloroplastic: 133807118.
L-Serine + Glyoxylate <=> Glycine + Hydroxypyruvate. L-Serine + Pyruvate <=> Hydroxypyruvate + L-Alanine (R00585, EC 2.6.1.51). Catalysed by alanine-glyoxylate transaminase / serine-glyoxylate transaminase / serine-pyruvate transaminase: 133788703.
Pyridoxine <=> Pyridoxine phosphate. ATP + Pyridoxine <=> ADP + Pyridoxine phosphate (R01909, EC 2.7.1.35). Catalysed by pyridoxine kinase: 133818612.
Pyridoxine <=> Pyridoxine phosphate. Pyridoxine + Orthophosphate <=> Pyridoxine phosphate + H2O (R01911, EC 3.1.3.74). Catalysed by pyridoxal phosphate phosphatase PHOSPHO2: 133794440.
Glycine <=> L-Threonine. L-Threonine <=> Glycine + Acetaldehyde (R00751, EC 4.1.2.48). Catalysed by threonine aldolase: 133790682.
alpha-Aminopropiononitrile <=> Alanine. alpha-Aminopropiononitrile + 2 H2O <=> Alanine + Ammonia (R03542, EC 3.5.5.1). Catalysed by nitrilase: 133823828.
gamma-Amino-gamma-cyanobutanoate <=> Glutamate. gamma-Amino-gamma-cyanobutanoate + 2 H2O <=> Glutamate + Ammonia (R01887, EC 3.5.5.1). Catalysed by nitrilase: 133823828.
Hydrogen cyanide + L-Cysteine <=> 3-Cyano-L-alanine. L-Cysteine + Hydrogen cyanide <=> Hydrogen sulfide + 3-Cyano-L-alanine (R03524, EC 4.4.1.9). Catalysed by L-3-cyanoalanine synthase/ cysteine synthase: 133796731.
3-Cyano-L-alanine <=> L-Aspartate. 3-Cyano-L-alanine + 2 H2O <=> L-Aspartate + Ammonia (R00486, EC 3.5.5.4). Catalysed by beta-cyano-L-alanine hydratase/nitrilase: 133788936.
Acetate <=> Acetyl adenylate. ATP + Acetate <=> Diphosphate + Acetyl adenylate (R00316, EC 6.2.1.1). Catalysed by acetate/butyrate---CoA ligase: 133819510.
Acetyl adenylate <=> Acetyl-CoA. Acetyl adenylate + CoA <=> AMP + Acetyl-CoA (R00236, EC 6.2.1.1). Catalysed by acetate/butyrate---CoA ligase: 133819510.
Acetaldehyde <=> Acetate. Acetaldehyde + NAD+ + H2O <=> Acetate + NADH + H+ (R00710, EC 1.2.1.3). Catalysed by aldehyde dehydrogenase family 7 member A1: 133797293.
(R)-Lactate <=> Methylglyoxal. (R)-Lactate <=> Methylglyoxal + H2O (R09796, EC 4.2.1.130). Catalysed by D-lactate dehydratase: 133785076.
Pyruvate <=> (R)-Lactate. (R)-Lactate + 2 Ferricytochrome c <=> Pyruvate + 2 Ferrocytochrome c + 2 H+ (R00197, EC 1.1.2.4). Catalysed by D-lactate dehydrogenase (cytochrome): 133823525.
Acetyl phosphate <=> Acetate. Acetyl phosphate + H2O <=> Acetate + Orthophosphate (R00317, EC 3.6.1.7). Catalysed by acylphosphatase: 133831136.
Pyruvate <=> Acetyl-CoA. Pyruvate + CoA + NAD+ <=> Acetyl-CoA + CO2 + NADH + H+ (R00209, EC 1.2.1.104). Catalysed by pyruvate dehydrogenase E1 component subunit alpha: 133797415.
Pyruvate <=> L-Cysteine. L-Cysteine + H2O <=> Hydrogen sulfide + Pyruvate + Ammonia (R00782, EC 4.4.1.13). Catalysed by cysteine-S-conjugate beta-lyase: 133823344.
L-Cystine <=> Thiocysteine. L-Cystine + H2O <=> Pyruvate + Ammonia + Thiocysteine (R02408, EC 4.4.1.13). Catalysed by cysteine-S-conjugate beta-lyase: 133823344.
L-Cysteate <=> 3-Sulfopyruvate. L-Cysteate + 2-Oxoglutarate <=> 3-Sulfopyruvate + L-Glutamate (R02433, EC 2.6.1.1). Catalysed by aspartate aminotransferase, chloroplastic: 133807118.
Pyruvate <=> Mercaptopyruvate. Mercaptopyruvate + Thioredoxin <=> Hydrogen sulfide + Pyruvate + Thioredoxin disulfide (R03105, EC 2.8.1.2). Catalysed by thiosulfate/3-mercaptopyruvate sulfurtransferase: 133829913.
D-Cysteine <=> Pyruvate. D-Cysteine + H2O <=> Hydrogen sulfide + Ammonia + Pyruvate (R01874, EC 4.4.1.15). Catalysed by D-cysteine desulfhydrase: 133810213, 133810216, 133831710, 133831711.
3-Sulfinylpyruvate <=> 3-Sulfino-L-alanine. 3-Sulfino-L-alanine + 2-Oxoglutarate <=> 3-Sulfinylpyruvate + L-Glutamate (R02619, EC 2.6.1.1). Catalysed by aspartate aminotransferase, chloroplastic: 133807118.
L-Cysteine + [Enzyme]-cysteine <=> [Enzyme]-S-sulfanylcysteine. [Enzyme]-cysteine + L-Cysteine <=> [Enzyme]-S-sulfanylcysteine + L-Alanine (R07460, EC 2.8.1.7). Catalysed by cysteine desulfurase: 133807146.
3-Sulfino-L-alanine <=> Hypotaurine. 3-Sulfino-L-alanine <=> Hypotaurine + CO2 (R02466, EC 4.1.1.15). Catalysed by glutamate decarboxylase: 133824302.
Taurine <=> L-Cysteate. L-Cysteate <=> Taurine + CO2 (R01682, EC 4.1.1.15). Catalysed by glutamate decarboxylase: 133824302.
Mercaptopyruvate <=> L-Cysteine. L-Cysteine + 2-Oxoglutarate <=> Mercaptopyruvate + Glutamate (R00896, EC 2.6.1.1). Catalysed by aspartate aminotransferase, chloroplastic: 133807118.
Phosphoenolpyruvate <=> Pyruvate. Nucleoside triphosphate + Pyruvate <=> NDP + Phosphoenolpyruvate (R02320, EC 2.7.1.40). Catalysed by pyruvate kinase: 133797837, 133803126.
Glyoxylate <=> Glycolate. Glycolate + NAD+ <=> Glyoxylate + NADH + H+ (R00717, EC 1.1.1.29). Catalysed by glycerate dehydrogenase: 133788274.
2-Oxoglutarate <=> Succinyl-CoA. 2-Oxoglutarate + CoA + NAD+ <=> Succinyl-CoA + CO2 + NADH + H+ (R08549, EC 1.2.1.105). Catalysed by 2-oxoglutarate dehydrogenase E1 component: 133798456; 2-oxoglutarate dehydrogenase E2 component (dihydrolipoamide succinyltransferase): 133805172.
trans,trans-Farnesyl diphosphate <=> Squalene. 2 trans,trans-Farnesyl diphosphate + NADPH + H+ <=> Squalene + 2 Diphosphate + NADP+ (R06223, EC 2.5.1.21). Catalysed by farnesyl-diphosphate farnesyltransferase: 133781817.
trans,trans-Farnesyl diphosphate <=> Nerolidol. trans,trans-Farnesyl diphosphate + H2O <=> Nerolidol + Diphosphate (R08374, EC 4.2.3.48). Catalysed by (3S,6E)-nerolidol synthase: 133794233.
Lanosterol <=> 4,4-Dimethyl-5alpha-cholesta-8,14,24-trien-3beta-ol. Lanosterol + 6 Reduced ferredoxin + 6 H+ + 3 Oxygen <=> 4,4-Dimethyl-5alpha-cholesta-8,14,24-trien-3beta-ol + Formate + 6 Oxidized ferredoxin + 4 H2O (R12323, EC 1.14.15.36). Catalysed by sterol 14alpha-demethylase: 133822488.
Desmosterol <=> Cholesterol. Cholesterol + NADP+ <=> Desmosterol + H+ + NADPH (R01457, EC 1.3.1.72). Catalysed by Delta24-sterol reductase: 133824126.
7-Dehydrodesmosterol <=> 7-Dehydrocholesterol. 7-Dehydrodesmosterol + NADPH + H+ <=> 7-Dehydrocholesterol + NADP+ (R07507, EC 1.3.1.72). Catalysed by Delta24-sterol reductase: 133824126.
Lathosterol <=> 5alpha-Cholesta-7,24-dien-3beta-ol. Lathosterol + NADP+ <=> 5alpha-Cholesta-7,24-dien-3beta-ol + NADPH + H+ (R05703, EC 1.3.1.72). Catalysed by Delta24-sterol reductase: 133824126.
2-Methylpropanoyl-CoA <=> 2-Methylprop-2-enoyl-CoA. 2-Methylpropanoyl-CoA + Acceptor <=> 2-Methylprop-2-enoyl-CoA + Reduced acceptor (R02661, EC 1.3.8.7). Catalysed by acyl-CoA dehydrogenase: 133819507.
2-Methylprop-2-enoyl-CoA <=> (S)-3-Hydroxyisobutyryl-CoA. 2-Methylprop-2-enoyl-CoA + H2O <=> (S)-3-Hydroxyisobutyryl-CoA (R04224, EC 4.2.1.17). Catalysed by enoyl-CoA hydratase: 133819548.
(S)-3-Hydroxyisobutyryl-CoA <=> (S)-3-Hydroxyisobutyrate. (S)-3-Hydroxyisobutyryl-CoA + H2O <=> CoA + (S)-3-Hydroxyisobutyrate (R05064, EC 3.1.2.4). Catalysed by 3-hydroxyisobutyryl-CoA hydrolase: 133807156.
(S)-3-Hydroxyisobutyrate <=> (S)-Methylmalonate semialdehyde. (S)-3-Hydroxyisobutyrate + NAD+ <=> (S)-Methylmalonate semialdehyde + NADH + H+ (R05066, EC 1.1.1.31). Catalysed by 3-hydroxyisobutyrate/3-hydroxypropionate dehydrogenase: 133802614.
(S)-Methylmalonate semialdehyde <=> Methylmalonate. (S)-Methylmalonate semialdehyde + NAD+ + H2O <=> Methylmalonate + NADH + H+ (R03869, EC 1.2.1.3). Catalysed by aldehyde dehydrogenase family 7 member A1: 133797293.
2-Methylpropanoyl-CoA <=> [Dihydrolipoyllysine-residue (2-methylpropanoyl)transferase] S-(2-methylpropanoyl)dihydrolipoyllysine. 2-Methylpropanoyl-CoA + Enzyme N6-(dihydrolipoyl)lysine <=> CoA + [Dihydrolipoyllysine-residue (2-methylpropanoyl)transferase] S-(2-methylpropanoyl)dihydrolipoyllysine (R02662, EC 2.3.1.168). Catalysed by 2-oxoisovalerate dehydrogenase E2 component (dihydrolipoyl transacylase): 133819473.
(9Z,12Z,15Z)-Octadecatrienoic acid <=> Phosphatidylcholine. Phosphatidylcholine + H2O <=> 1-Acyl-sn-glycero-3-phosphocholine + (9Z,12Z,15Z)-Octadecatrienoic acid (R07859, EC 3.1.1.4). Catalysed by secretory phospholipase A2: 133799383; TAG lipase / steryl ester hydrolase / phospholipase A2 / LPA acyltransferase: 133831589.
Phosphatidylcholine <=> Phosphatidate. Phosphatidylcholine + H2O <=> Phosphatidate + Choline (R01310, EC 3.1.4.4). Catalysed by phospholipase D3/4: 133804128.
(9Z,12Z,15Z)-Octadecatrienoic acid <=> Phosphatidylcholine. Phosphatidylcholine + H2O <=> 2-Acyl-sn-glycero-3-phosphocholine + (9Z,12Z,15Z)-Octadecatrienoic acid (R07860, EC 3.1.1.32). Catalysed by phospholipase A1: 133803601.
Phenylpyruvate <=> 2-Hydroxy-3-phenylpropenoate (R01378, EC 5.3.2.1). Catalysed by phenylpyruvate tautomerase: 133800894.
2-Phenylacetamide <=> Phenylacetic acid. 2-Phenylacetamide + H2O <=> Phenylacetic acid + Ammonia (R02540, EC 3.5.1.4). Catalysed by amidase: 133788615, 133788628, 133790897.
3-Fumarylpyruvate <=> Fumarate + Pyruvate. 3-Fumarylpyruvate + H2O <=> Fumarate + Pyruvate (R01085, EC 3.7.1.5). Catalysed by acylpyruvate hydrolase: 133819471.
L-Phenylalanine <=> Phenethylamine. L-Phenylalanine <=> Phenethylamine + CO2 (R00699, EC 4.1.1.28). Catalysed by aromatic-L-amino-acid/L-tryptophan decarboxylase: 133799465, 133802563.
L-Tyrosine + 3,4-Dihydroxy-L-phenylalanine <=> Dopaquinone. 3,4-Dihydroxy-L-phenylalanine + L-Tyrosine + Oxygen <=> Dopaquinone + 3,4-Dihydroxy-L-phenylalanine + H2O (R02078, EC 1.10.3.1). Catalysed by polyphenol oxidase: 133783159, 133793476, 133815590.
3-(4-Hydroxyphenyl)pyruvate <=> 2-Hydroxy-3-(4-hydroxyphenyl)propenoate (R03342, EC 5.3.2.1). Catalysed by phenylpyruvate tautomerase: 133800894.
Mandelonitrile <=> Hydrogen cyanide. Mandelonitrile <=> Hydrogen cyanide + Benzaldehyde (R01767, EC 4.1.2.10). Catalysed by (R)-mandelonitrile lyase: 133784404, 133784436.
Caffeate <=> Caffeoyl-CoA. ATP + Caffeate + CoA <=> AMP + Diphosphate + Caffeoyl-CoA (R01943, EC 6.2.1.12). Catalysed by 4-coumarate--CoA ligase: 133788656, 133822392, 133831153.
Isoquercitrin <=> Rutin. Isoquercitrin + UDP-L-rhamnose <=> Rutin + UDP (R04900, EC 2.4.1.159). Catalysed by flavonol-3-O-glucoside L-rhamnosyltransferase: 133782342.
Taxifolin <=> Dihydrokaempferol. Dihydrokaempferol + [Reduced NADPH---hemoprotein reductase] + Oxygen <=> Taxifolin + [Oxidized NADPH---hemoprotein reductase] + H2O (R03124, EC 1.14.14.82). Catalysed by flavonoid 3'-monooxygenase: 133830673.
Dihydrokaempferol <=> cis-3,4-Leucopelargonidin. cis-3,4-Leucopelargonidin + 2-Oxoglutarate + Oxygen <=> Dihydrokaempferol + Succinate + CO2 + H2O (R06540, EC 1.14.20.4). Catalysed by anthocyanidin synthase: 133778297.
Ferulate <=> Feruloyl-CoA. ATP + Ferulate + CoA <=> AMP + Diphosphate + Feruloyl-CoA (R02194, EC 6.2.1.12). Catalysed by 4-coumarate--CoA ligase: 133788656, 133822392, 133831153.
Ferulate <=> 5-Hydroxyferulic acid. Ferulate + NADPH + H+ + Oxygen <=> 5-Hydroxyferulic acid + NADP+ + H2O (R07440, EC 1.14.13.-). Catalysed by ferulate-5-hydroxylase: 133812727.
Sinapate <=> Sinapoyl-CoA. ATP + Sinapate + CoA <=> AMP + Diphosphate + Sinapoyl-CoA (R02221, EC 6.2.1.12). Catalysed by 4-coumarate--CoA ligase: 133788656, 133822392, 133831153.
5-Hydroxyferulic acid <=> 5-Hydroxyferuloyl-CoA. 5-Hydroxyferulic acid + CoA + ATP <=> 5-Hydroxyferuloyl-CoA + AMP + Diphosphate (R06583, EC 6.2.1.12). Catalysed by 4-coumarate--CoA ligase: 133788656, 133822392, 133831153.
4-Coumaryl alcohol <=> p-Hydroxyphenyl lignin (R04007, EC 1.11.1.7). Catalysed by peroxidase: 133781721, 133782039, 133782042, 133782288, 133783828, 133792645, 133793451, 133799740, 133812691, 133815939, 133817605, 133818750, 133818833, 133822364, 133824745, 133825838, 133828943, 133829511, 133831571, 133831572; peroxiredoxin 6: 133819999.
5-O-Caffeoylshikimic acid <=> Caffeate. 5-O-Caffeoylshikimic acid + H2O <=> Caffeate + Shikimate (R10701, EC 3.1.1.-). Catalysed by caffeoylshikimate esterase: 133795379, 133796334.
Coniferyl alcohol <=> Guaiacyl lignin (R02596, EC 1.11.1.7). Catalysed by peroxidase: 133781721, 133782039, 133782042, 133782288, 133783828, 133792645, 133793451, 133799740, 133812691, 133815939, 133817605, 133818750, 133818833, 133822364, 133824745, 133825838, 133828943, 133829511, 133831571, 133831572; peroxiredoxin 6: 133819999.
Sinapyl alcohol <=> Syringyl lignin (R03919, EC 1.11.1.7). Catalysed by peroxidase: 133781721, 133782039, 133782042, 133782288, 133783828, 133792645, 133793451, 133799740, 133812691, 133815939, 133817605, 133818750, 133818833, 133822364, 133824745, 133825838, 133828943, 133829511, 133831571, 133831572; peroxiredoxin 6: 133819999.
2,3-Bisphospho-D-glycerate <=> 2-Phospho-D-glycerate. 2,3-Bisphospho-D-glycerate + H2O <=> 2-Phospho-D-glycerate + Orthophosphate (R09532, EC 3.1.3.80). Catalysed by multiple inositol-polyphosphate phosphatase / 2,3-bisphosphoglycerate 3-phosphatase: 133798171.
D-Fructose 6-phosphate <=> D-Fructose 1,6-bisphosphate. Diphosphate + D-Fructose 6-phosphate <=> Orthophosphate + D-Fructose 1,6-bisphosphate (R00764, EC 2.7.1.90). Catalysed by diphosphate-dependent phosphofructokinase: 133800893.
D-Ribulose 5-phosphate <=> D-Ribulose. ATP + D-Ribulose <=> ADP + D-Ribulose 5-phosphate (R01526, EC 2.7.1.47). Catalysed by D-ribulokinase: 133783095; D-ribulokinase: 133781802.
GTP <=> GMP. GTP + H2O <=> GMP + Diphosphate (R00426, EC 3.6.1.9). Catalysed by ectonucleotide pyrophosphatase/phosphodiesterase family member 1/3: 133797203.
GMP <=> GDP. GDP + H2O <=> GMP + Orthophosphate (R00328, EC 3.6.1.5). Catalysed by apyrase: 133823049.
GDP <=> GTP. GTP + H2O <=> GDP + Orthophosphate (R00335, EC 3.6.1.5). Catalysed by apyrase: 133823049.
Guanosine 3'-diphosphate 5'-triphosphate <=> Guanosine 3',5'-bis(diphosphate). Guanosine 3'-diphosphate 5'-triphosphate + H2O <=> Guanosine 3',5'-bis(diphosphate) + Orthophosphate (R03409, EC 3.6.1.11). Catalysed by exopolyphosphatase: 133802462.
GDP <=> GTP. GTP + Pyruvate <=> GDP + Phosphoenolpyruvate (R00430, EC 2.7.1.40). Catalysed by pyruvate kinase: 133797837, 133803126.
Guanine <=> GMP. GMP + Diphosphate <=> Guanine + 5-Phospho-alpha-D-ribose 1-diphosphate (R01229, EC 2.4.2.8). Catalysed by hypoxanthine phosphoribosyltransferase: 133804567.
Guanosine <=> Xanthosine. Guanosine + H2O <=> Xanthosine + Ammonia (R02145, EC 3.5.4.15). Catalysed by guanosine deaminase: 133819615.
Xanthine <=> Xanthosine 5'-phosphate. Xanthosine 5'-phosphate + Diphosphate <=> Xanthine + 5-Phospho-alpha-D-ribose 1-diphosphate (R02142, EC 2.4.2.8). Catalysed by hypoxanthine phosphoribosyltransferase: 133804567.
Xanthosine 5'-phosphate <=> Xanthosine. Xanthosine 5'-phosphate + H2O <=> Xanthosine + Orthophosphate (R02719, EC 3.1.3.5). Catalysed by 5'/3'-nucleotidase: 133819188.
dGTP <=> dGMP. dGTP + H2O <=> dGMP + Diphosphate (R01855, EC 3.6.1.-). Catalysed by XTP/dITP diphosphohydrolase: 133819753.
Deoxyguanosine <=> dGMP. dGMP + H2O <=> Deoxyguanosine + Orthophosphate (R01968, EC 3.1.3.5). Catalysed by 5'/3'-nucleotidase: 133819188.
Tetrahydrofolate <=> 10-Formyltetrahydrofolate. 10-Formyltetrahydrofolate + H2O <=> Formate + Tetrahydrofolate (R00944, EC 3.5.1.10). Catalysed by formyltetrahydrofolate deformylase: 133778151.
Tetrahydrofolate <=> 10-Formyltetrahydrofolate. L-Methionyl-tRNA + 10-Formyltetrahydrofolate <=> Tetrahydrofolate + N-Formylmethionyl-tRNA (R03940, EC 2.1.2.9). Catalysed by methionyl-tRNA formyltransferase: 133818619.
Tetrahydrofolate <=> 5,10-Methenyltetrahydrofolate. 5'-Phosphoribosylglycinamide + 5,10-Methenyltetrahydrofolate + H2O <=> 5'-Phosphoribosyl-N-formylglycinamide + Tetrahydrofolate (R04326, EC 2.1.2.2). Catalysed by phosphoribosylglycinamide formyltransferase: 133824436.
Thiosulfate <=> Sulfite. Thiosulfate + Cyanide ion <=> Sulfite + Thiocyanate (R01931, EC 2.8.1.1). Catalysed by thiosulfate/3-mercaptopyruvate sulfurtransferase: 133829913.
ADP <=> AMP. ADP + H2O <=> AMP + Orthophosphate (R00122, EC 3.6.1.5). Catalysed by apyrase: 133823049.
AMP <=> Adenosine. ATP + Adenosine <=> ADP + AMP (R00185, EC 2.7.1.20). Catalysed by adenosine kinase: 133798603.
ATP <=> AMP. ATP + H2O <=> AMP + Diphosphate (R00087, EC 3.6.1.9). Catalysed by ectonucleotide pyrophosphatase/phosphodiesterase family member 1/3: 133797203.
dATP <=> dADP. dATP + Pyruvate <=> dADP + Phosphoenolpyruvate (R01138, EC 2.7.1.40). Catalysed by pyruvate kinase: 133797837, 133803126.
dADP <=> dAMP. ATP + dAMP <=> ADP + dADP (R01547, EC 2.7.4.3). Catalysed by adenylate kinase: 133789065.
dAMP <=> Deoxyadenosine. dAMP + H2O <=> Deoxyadenosine + Orthophosphate (R02088, EC 3.1.3.5). Catalysed by 5'/3'-nucleotidase: 133819188.
Sulfite <=> Sulfate. Sulfite + Oxygen + H2O <=> Sulfate + Hydrogen peroxide (R00533, EC 1.8.3.1). Catalysed by sulfite oxidase: 133817080.
IMP <=> Hypoxanthine. IMP + Diphosphate <=> Hypoxanthine + 5-Phospho-alpha-D-ribose 1-diphosphate (R01132, EC 2.4.2.8). Catalysed by hypoxanthine phosphoribosyltransferase: 133804567.
Isopentenyladenosine-5'-triphosphate <=> trans-Zeatin riboside triphosphate. Isopentenyladenosine-5'-triphosphate + [Reduced NADPH---hemoprotein reductase] + Oxygen <=> trans-Zeatin riboside triphosphate + [Oxidized NADPH---hemoprotein reductase] + H2O (R08053). Catalysed by cytokinin trans-hydroxylase: 133817723.
3-Methyl-2-oxobutanoic acid <=> [Dihydrolipoyllysine-residue (2-methylpropanoyl)transferase] S-(2-methylpropanoyl)dihydrolipoyllysine. 3-Methyl-2-oxobutanoic acid + Enzyme N6-(lipoyl)lysine <=> [Dihydrolipoyllysine-residue (2-methylpropanoyl)transferase] S-(2-methylpropanoyl)dihydrolipoyllysine + CO2 (R01701, EC 1.2.4.4). Catalysed by 2-oxoisovalerate dehydrogenase E1 component subunit alpha: 133802009, 133802021, 133802089; 2-oxoisovalerate dehydrogenase E1 component subunit beta: 133781410.
2-Oxobutanoate <=> 2-(alpha-Hydroxypropyl)thiamine diphosphate. 2-Oxobutanoate + Thiamin diphosphate <=> 2-(alpha-Hydroxypropyl)thiamine diphosphate + CO2 (R10996, EC 1.2.4.4). Catalysed by 2-oxoisovalerate dehydrogenase E1 component subunit alpha: 133802009, 133802021, 133802089; 2-oxoisovalerate dehydrogenase E1 component subunit beta: 133781410.
2-(alpha-Hydroxypropyl)thiamine diphosphate <=> Enzyme N6-(S-propyldihydrolipoyl)lysine. 2-(alpha-Hydroxypropyl)thiamine diphosphate + Enzyme N6-(lipoyl)lysine <=> Enzyme N6-(S-propyldihydrolipoyl)lysine + Thiamin diphosphate (R10997, EC 1.2.4.4). Catalysed by 2-oxoisovalerate dehydrogenase E1 component subunit alpha: 133802009, 133802021, 133802089; 2-oxoisovalerate dehydrogenase E1 component subunit beta: 133781410.
(S)-3-Methyl-2-oxopentanoic acid <=> [Dihydrolipoyllysine-residue (2-methylpropanoyl)transferase] S-(2-methylbutanoyl)dihydrolipoyllysine. (S)-3-Methyl-2-oxopentanoic acid + Enzyme N6-(lipoyl)lysine <=> [Dihydrolipoyllysine-residue (2-methylpropanoyl)transferase] S-(2-methylbutanoyl)dihydrolipoyllysine + CO2 (R04225, EC 1.2.4.4). Catalysed by 2-oxoisovalerate dehydrogenase E1 component subunit alpha: 133802009, 133802021, 133802089; 2-oxoisovalerate dehydrogenase E1 component subunit beta: 133781410.
(S)-2-Methylbutanoyl-CoA <=> [Dihydrolipoyllysine-residue (2-methylpropanoyl)transferase] S-(2-methylbutanoyl)dihydrolipoyllysine. (S)-2-Methylbutanoyl-CoA + Enzyme N6-(dihydrolipoyl)lysine <=> CoA + [Dihydrolipoyllysine-residue (2-methylpropanoyl)transferase] S-(2-methylbutanoyl)dihydrolipoyllysine (R03174, EC 2.3.1.168). Catalysed by 2-oxoisovalerate dehydrogenase E2 component (dihydrolipoyl transacylase): 133819473.
alpha-D-Glucose <=> D-Fructose (R00878, EC 5.3.1.5). Catalysed by xylose isomerase: 133783078.
CTP <=> CMP. CTP + H2O <=> CMP + Diphosphate (R00515, EC 3.6.1.9). Catalysed by ectonucleotide pyrophosphatase/phosphodiesterase family member 1/3: 133797203.
CMP <=> Cytidine. CMP + H2O <=> Cytidine + Orthophosphate (R00511, EC 3.1.3.5). Catalysed by 5'/3'-nucleotidase: 133819188.
Cytidine <=> Uridine. Cytidine + H2O <=> Uridine + Ammonia (R01878, EC 3.5.4.5). Catalysed by cytidine deaminase: 133797201.
Uridine <=> Uracil. Uridine + H2O <=> Uracil + D-Ribose (R01080, EC 3.2.2.3). Catalysed by uridine nucleosidase: 133831322.
Malonate <=> Malonyl-CoA. ATP + Malonate + CoA <=> AMP + Diphosphate + Malonyl-CoA (R12300, EC 6.2.1.76, 6.2.1.-). Catalysed by malonyl-CoA/methylmalonyl-CoA synthetase: 133795760.
Uracil <=> Pseudouridine 5'-phosphate. Uracil + D-Ribose 5-phosphate <=> Pseudouridine 5'-phosphate + H2O (R01055, EC 4.2.1.70). Catalysed by pseudouridylate synthase: 133788736.
CMP <=> Cytidine. ATP + Cytidine <=> ADP + CMP (R00513, EC 2.7.1.48). Catalysed by uridine kinase: 133806194, 133830999, 133831987.
CMP <=> Cytidine. UTP + Cytidine <=> UDP + CMP (R00516). Catalysed by uridine kinase: 133806194, 133830999, 133831987.
CMP <=> Cytidine. GTP + Cytidine <=> GDP + CMP (R00517, EC 2.7.1.48). Catalysed by uridine kinase: 133806194, 133830999, 133831987.
CMP <=> Cytidine. dATP + Cytidine <=> dADP + CMP (R01548). Catalysed by uridine kinase: 133806194, 133830999, 133831987.
CMP <=> Cytidine. dGTP + Cytidine <=> dGDP + CMP (R02091). Catalysed by uridine kinase: 133806194, 133830999, 133831987.
CMP <=> Cytidine. dCTP + Cytidine <=> dCDP + CMP (R02371). Catalysed by uridine kinase: 133806194, 133830999, 133831987.
CMP <=> Cytidine. dUTP + Cytidine <=> dUDP + CMP (R02372). Catalysed by uridine kinase: 133806194, 133830999, 133831987.
CTP <=> CDP. CTP + H2O <=> CDP + Orthophosphate (R00569, EC 3.6.1.5). Catalysed by apyrase: 133823049.
CDP <=> CMP. CDP + H2O <=> CMP + Orthophosphate (R00514, EC 3.6.1.5). Catalysed by apyrase: 133823049.
dCTP <=> dCMP. dCTP + H2O <=> dCMP + Diphosphate (R01668, EC 3.6.1.12). Catalysed by dCTP diphosphatase: 133785851.
UTP <=> UDP. UTP + H2O <=> UDP + Orthophosphate (R00159, EC 3.6.1.5). Catalysed by apyrase: 133823049.
dUDP <=> dUMP. ATP + dUMP <=> ADP + dUDP (R02098, EC 2.7.4.9). Catalysed by dTMP kinase: 133797825.
dUMP <=> dCMP. dCMP + H2O <=> dUMP + Ammonia (R01663, EC 3.5.4.12). Catalysed by dCMP deaminase: 133828845.
Cadaverine <=> 5-Aminopentanal. Cadaverine + H2O + Oxygen <=> 5-Aminopentanal + Ammonia + Hydrogen peroxide (R06740, EC 1.4.3.21). Catalysed by primary-amine oxidase: 133830248.

This pathway is Metabolic pathways - Humulus lupulus (common hop).
KEGG pathway hlp01100
